One subsystem of Path2Models BMID000000140459, a genome-scale metabolic model of Bifidobacterium longum (strain NCC 2705): 2 reactions and 6 genes.
The model assigns no subsystems; reactions are grouped by the KEGG pathway of their KEGG reaction, so a group may be only a fragment of its pathway. Arrows are two-way because the pipeline did not curate directions.

1. L-Phenylalanine:2-oxoglutarate aminotransferase, EC 2.6.1.1, 2.6.1.24, 2.6.1.42, 2.6.1.5, 2.6.1.57, 2.6.1.58, 2.6.1.60, 2.6.1.7, 2.6.1.9
   2-oxoglutarate + L-phenylalanine <=> keto-phenylpyruvate + L-glutamate  (intracellular)
   Genes: BL1296 or BL0783 or MetaCyc_GI1E_1301_MONOMER or MetaCyc_GI1E_1726_MONOMER or MetaCyc_GI1E_449_MONOMER or MetaCyc_GI1E_1500_MONOMER

2. L-phenylalanine:pyruvate aminotransferase, EC 2.6.1.58
   pyruvate + L-phenylalanine <=> keto-phenylpyruvate + L-alanine zwitterion  (intracellular)
   Genes: BL0783 or BL1296

Subsystem: Tropane, piperidine and pyridine alkaloid biosynthesis